# O-Antigen nucleotide sugar biosynthesis - Streptococcus thermophilus CNRZ1066
KEGG pathway stc00541
Organism: Streptococcus thermophilus CNRZ1066 (Prokaryotes > Bacteria > Bacilli > Streptococcus)
Projected from a reference pathway through KEGG orthologs, so not all of it need apply to this organism.
Class: Metabolism > Glycan biosynthesis and metabolism

## dTDP-L-Rha biosynthesis, Glc-1P => dTDP-L-Rha (module M00793, complete in this genome)
Step 1: D-Glucose 1-phosphate => dTDP-glucose. dTTP + D-Glucose 1-phosphate <=> Diphosphate + dTDP-glucose (R02328, EC 2.7.7.24). Catalysed by glucose-1-phosphate thymidylyltransferase: rmlA (str1244).
Step 2: dTDP-glucose => dTDP-4-oxo-6-deoxy-D-glucose. dTDP-glucose <=> dTDP-4-oxo-6-deoxy-D-glucose + H2O (R06513, EC 4.2.1.46). Catalysed by dTDP-glucose 4,6-dehydratase: rmlB (str1242).
Step 3: dTDP-4-oxo-6-deoxy-D-glucose <=> dTDP-4-dehydro-beta-L-rhamnose (R06514, EC 5.1.3.13). Catalysed by dTDP-4-dehydrorhamnose 3,5-epimerase: rmlC (str1243).
Step 4: dTDP-4-dehydro-beta-L-rhamnose => dTDP-L-rhamnose. dTDP-L-rhamnose + NADP+ <=> dTDP-4-dehydro-beta-L-rhamnose + NADPH + H+ (R02777, EC 1.1.1.133). Catalysed by dTDP-4-dehydrorhamnose reductase: rmlD (str1483).

## Further reactions
* D-Glucose 1-phosphate <=> UDP-glucose. UTP + D-Glucose 1-phosphate <=> Diphosphate + UDP-glucose (R00289, EC 2.7.7.9). Catalysed by UTP--glucose-1-phosphate uridylyltransferase: galU (str1833).
* N-Acetyl-alpha-D-glucosamine 1-phosphate => UDP-N-acetyl-alpha-D-glucosamine. UTP + N-Acetyl-alpha-D-glucosamine 1-phosphate <=> Diphosphate + UDP-N-acetyl-alpha-D-glucosamine (R00416, EC 2.7.7.23). Catalysed by bifunctional UDP-N-acetylglucosamine pyrophosphorylase / glucosamine-1-phosphate N-acetyltransferase: gcaD (str0563).

## Other genes on the map
* galE1 (str1400): UDP-glucose 4-epimerase [K01784; EC 5.1.3.2]
* galE2 (str1169): UDP-glucose 4-epimerase [K01784; EC 5.1.3.2]
* pmi1 (str1732): mannose-6-phosphate isomerase [K01809; EC 5.3.1.8]
* str1358: mannose-6-phosphate isomerase, truncated [K01809; EC 5.3.1.8]
* str1359: mannose-6-phosphate isomerase, truncated [K01809; EC 5.3.1.8]

## Modules complete in this genome
* dTDP-L-Rha biosynthesis, Glc-1P => dTDP-L-Rha (M00793)
